One subsystem of Caccosoma_faecigallinarum_corn_gapFilled_adapted (ParkinsonLab/Chicken_microbiome), a genome-scale metabolic model of an organism or community that the file does not name: 14 reactions and 6 genes.

1. ATP:alpha-D-glucose-1-phosphate adenylyltransferase, EC 2.7.7.27
   ATP + Glucose-1-phosphate <-> PPi + ADPglucose  (cytosol)
   Genes: k141_176_24241_23162

2. glycogen synthase (ADPGlc), EC 2.4.1.21
   ADPglucose + glycogen(n-1) -> ADP + Glycogen  (cytosol)
   Genes: k141_176_21843_20467

3. 1,4-alpha-glucan branching enzyme, EC 2.4.1.18
   Amylose <-> Glycogen  (cytosol)
   Genes: k141_113_6798_5002

4. alpha-D-Glucose 1-phosphate 1,6-phosphomutase, EC 5.4.2.2, 2.7.5.1
   Glucose-1-phosphate <-> D-glucose-6-phosphate  (cytosol)
   Genes: k141_112_18612_17185

5. D-glucose-6-phosphate aldose-ketose-isomerase, EC 5.3.1.9
   D-glucose-6-phosphate <-> D-fructose-6-phosphate  (cytosol)
   Genes: k141_208_5380_4172

6. beta-D-Glucose 6-phosphate ketol-isomerase, EC 5.3.1.9
   beta-D-Glucose 6-phosphate <-> D-fructose-6-phosphate  (cytosol)
   Genes: k141_208_5380_4172

7. alpha-D-Glucose 6-phosphate ketol-isomerase, EC 5.3.1.9
   D-glucose-6-phosphate <-> beta-D-Glucose 6-phosphate  (cytosol)
   Genes: k141_208_5380_4172

8. alpha-D-glucose 1,6-phosphomutase, EC 5.4.2.2, 2.7.5.1
   Glucose-1-phosphate <-> beta-D-Glucose 6-phosphate  (cytosol)
   Genes: k141_112_18612_17185

9. D-Ribose 1,5-phosphomutase, EC 5.4.2.7, 2.7.5.6
   Ribose 1-phosphate <-> ribose-5-phosphate  (cytosol)
   Genes: k141_112_18612_17185 or k141_210_156_1322

10. alpha-D-Hexose 1-phosphate 1,6-phosphomutase, EC 5.4.2.2, 2.7.5.1
   alpha-D-Hexose 1-phosphate <-> alpha-D-Hexose 6-phosphate  (cytosol)
   Genes: k141_112_18612_17185

11. 1,4-alpha-glucan branching enzyme (glycogen -> bglycogen), EC 2.4.1.18
   branching glycogen -> Glycogen  (cytosol)
   Genes: k141_113_6798_5002

12. D-Ribose 1,5-phosphomutase, EC 5.4.2.7, 2.7.5.6
   Ribose 1-phosphate <-> alpha-D-Ribose 5-phosphate  (cytosol)
   Genes: k141_112_18612_17185 or k141_210_156_1322

13. alpha-D-Glucose 6-phosphate ketol-isomerase, EC 5.3.1.9
   6-O-phosphonato-alpha-D-glucopyranose <-> 6-O-phosphonato-beta-D-fructofuranose  (cytosol)
   Genes: k141_208_5380_4172

14. rxn90051_c0, EC 2.4.1.21
   H2O + 4 ATP + 4 Glucose-1-phosphate -> 4 ADP + 4 PPi + glycogen(n-1)  (cytosol)
   Genes: k141_176_21843_20467

Genes: k141_208_5380_4172, k141_176_24241_23162, k141_112_18612_17185, k141_210_156_1322, k141_113_6798_5002, k141_176_21843_20467

Subsystem: starch biosynthesis